# Metabolic pathways - Gloeocapsa sp. PCC 7428 (part 4 of 7)
KEGG pathway glp01100
Organism: Gloeocapsa sp. PCC 7428 (Prokaryotes > Bacteria > Cyanobacteriota > Gloeocapsa)
Projected from a reference pathway through KEGG orthologs, so not all of it need apply to this organism.

## Pimeloyl-ACP biosynthesis, BioC-BioH pathway, malonyl-ACP => pimeloyl-ACP (module M00572, partly present)
4. 3-Hydroxyglutaryl-[acp] methyl ester <=> Enoylglutaryl-[acp] methyl ester. 3-Hydroxyglutaryl-[acp] methyl ester <=> Enoylglutaryl-[acp] methyl ester + H2O (R10117, EC 4.2.1.59). Catalysed by 3-hydroxyacyl-[acyl-carrier-protein] dehydratase: Glo7428_2552.
5. Enoylglutaryl-[acp] methyl ester <=> Glutaryl-[acp] methyl ester. Enoylglutaryl-[acp] methyl ester + NADPH + H+ <=> Glutaryl-[acp] methyl ester + NADP+ (R10118, EC 1.3.1.10). Catalysed by enoyl-[acyl-carrier protein] reductase I: Glo7428_2211.
6. Glutaryl-[acp] methyl ester <=> 3-Ketopimeloyl-[acp] methyl ester. Glutaryl-[acp] methyl ester + Malonyl-[acyl-carrier protein] <=> 3-Ketopimeloyl-[acp] methyl ester + CO2 + Acyl-carrier protein (R10119, EC 2.3.1.179). Catalysed by 3-oxoacyl-[acyl-carrier-protein] synthase II: Glo7428_1372, Glo7428_2232.
7. 3-Ketopimeloyl-[acp] methyl ester <=> 3-Hydroxypimeloyl-[acp] methyl ester. 3-Ketopimeloyl-[acp] methyl ester + NADPH + H+ <=> 3-Hydroxypimeloyl-[acp] methyl ester + NADP+ (R10120, EC 1.1.1.100). Catalysed by 3-oxoacyl-[acyl-carrier protein] reductase: Glo7428_0237, Glo7428_3755, Glo7428_3949.
8. 3-Hydroxypimeloyl-[acp] methyl ester <=> Enoylpimeloyl-[acp] methyl ester. 3-Hydroxypimeloyl-[acp] methyl ester <=> Enoylpimeloyl-[acp] methyl ester + H2O (R10121, EC 4.2.1.59). Catalysed by 3-hydroxyacyl-[acyl-carrier-protein] dehydratase: Glo7428_2552.
9. Enoylpimeloyl-[acp] methyl ester <=> Pimeloyl-[acyl-carrier protein] methyl ester. Enoylpimeloyl-[acp] methyl ester + NADPH + H+ <=> Pimeloyl-[acyl-carrier protein] methyl ester + NADP+ (R10122, EC 1.3.1.10). Catalysed by enoyl-[acyl-carrier protein] reductase I: Glo7428_2211.
10. Pimeloyl-[acyl-carrier protein] methyl ester <=> Pimeloyl-[acyl-carrier protein]. Reaction R09725. No gene is listed for this step.

## Shikimate pathway, phosphoenolpyruvate + erythrose-4P => chorismate (module M00022, partly present)
1. Phosphoenolpyruvate + D-Erythrose 4-phosphate <=> 2-Dehydro-3-deoxy-D-arabino-heptonate 7-phosphate. Phosphoenolpyruvate + D-Erythrose 4-phosphate + H2O <=> 2-Dehydro-3-deoxy-D-arabino-heptonate 7-phosphate + Orthophosphate (R01826, EC 2.5.1.54). Catalysed by 3-deoxy-7-phosphoheptulonate synthase: Glo7428_2149; 3-deoxy-7-phosphoheptulonate synthase: Glo7428_1325, Glo7428_1460.
2. 2-Dehydro-3-deoxy-D-arabino-heptonate 7-phosphate <=> 3-Dehydroquinate. 2-Dehydro-3-deoxy-D-arabino-heptonate 7-phosphate <=> 3-Dehydroquinate + Orthophosphate (R03083, EC 4.2.3.4). Catalysed by 3-dehydroquinate synthase: Glo7428_0587, Glo7428_1175.
3. 3-Dehydroquinate <=> 3-Dehydroshikimate. 3-Dehydroquinate <=> 3-Dehydroshikimate + H2O (R03084, EC 4.2.1.10). Catalysed by 3-dehydroquinate dehydratase II: Glo7428_2941.
4. 3-Dehydroshikimate <=> Shikimate. Reaction R02413. No gene is listed for this step.
5. Shikimate <=> Shikimate 3-phosphate. ATP + Shikimate <=> ADP + Shikimate 3-phosphate (R02412, EC 2.7.1.71). Catalysed by shikimate kinase: Glo7428_2921.
6. Shikimate 3-phosphate <=> 5-O-(1-Carboxyvinyl)-3-phosphoshikimate. Phosphoenolpyruvate + Shikimate 3-phosphate <=> Orthophosphate + 5-O-(1-Carboxyvinyl)-3-phosphoshikimate (R03460, EC 2.5.1.19). Catalysed by 3-phosphoshikimate 1-carboxyvinyltransferase: Glo7428_0717.
7. 5-O-(1-Carboxyvinyl)-3-phosphoshikimate <=> Chorismate. 5-O-(1-Carboxyvinyl)-3-phosphoshikimate <=> Chorismate + Orthophosphate (R01714, EC 4.2.3.5). Catalysed by chorismate synthase: Glo7428_0338.

## De novo pyrimidine biosynthesis, glutamine (+ PRPP) => UMP (module M00051, partly present)
1. L-Glutamine <=> Carbamoyl phosphate. Reaction R00575 (Glo7428_4652, Glo7428_3640), as in step 2 of module M00978.
2. Carbamoyl phosphate <=> N-Carbamoyl-L-aspartate. Carbamoyl phosphate + L-Aspartate <=> Orthophosphate + N-Carbamoyl-L-aspartate (R01397, EC 2.1.3.2). Catalysed by aspartate carbamoyltransferase catalytic subunit: Glo7428_2697.
3. N-Carbamoyl-L-aspartate <=> (S)-Dihydroorotate. (S)-Dihydroorotate + H2O <=> N-Carbamoyl-L-aspartate (R01993, EC 3.5.2.3). Catalysed by dihydroorotase: Glo7428_0709, Glo7428_0711.
4. (S)-Dihydroorotate <=> Orotate. (S)-Dihydroorotate + Fumarate <=> Orotate + Succinate (R01867, EC 1.3.98.1). Catalysed by dihydroorotate dehydrogenase (fumarate): Glo7428_4040.
5. Orotate + 5-Phospho-alpha-D-ribose 1-diphosphate <=> Orotidine 5'-phosphate. Orotidine 5'-phosphate + Diphosphate <=> Orotate + 5-Phospho-alpha-D-ribose 1-diphosphate (R01870, EC 2.4.2.10). Catalysed by orotate phosphoribosyltransferase: Glo7428_0265, Glo7428_2659; uridine monophosphate synthetase: Glo7428_3226.
6. Orotidine 5'-phosphate <=> UMP. Orotidine 5'-phosphate <=> UMP + CO2 (R00965, EC 4.1.1.23). Catalysed by orotidine-5'-phosphate decarboxylase: Glo7428_2434; uridine monophosphate synthetase: Glo7428_3226.

## Thiamine biosynthesis, prokaryotes, AIR (+ DXP/tyrosine) => TMP/TPP (module M00127, partly present)
1. Sulfur-carrier protein <=> Adenylyl-[sulfur-carrier protein]. Reaction R07459. No gene is listed for this step.
2. Adenylyl-[sulfur-carrier protein] <=> Thiocarboxy-[sulfur-carrier protein]. Reaction R07461. No gene is listed for this step.
3. New starting compound: L-Tyrosine <=> Iminoglycine. Reaction R10246. No gene is listed for this step.
4. 1-Deoxy-D-xylulose 5-phosphate + Iminoglycine + Thiocarboxy-[sulfur-carrier protein] <=> 2-[(2R,5Z)-2-Carboxy-4-methylthiazol-5(2H)-ylidene]ethyl phosphate. 1-Deoxy-D-xylulose 5-phosphate + Iminoglycine + Thiocarboxy-[sulfur-carrier protein] <=> 2-[(2R,5Z)-2-Carboxy-4-methylthiazol-5(2H)-ylidene]ethyl phosphate + Sulfur-carrier protein + 2 H2O (R10247, EC 2.8.1.10). Catalysed by thiazole synthase: glycine oxidase (Glo7428_2193).
5. 2-[(2R,5Z)-2-Carboxy-4-methylthiazol-5(2H)-ylidene]ethyl phosphate <=> 2-(2-Carboxy-4-methylthiazol-5-yl)ethyl phosphate. Reaction R09977. No gene is listed for this step.
6. New starting compound: Aminoimidazole ribotide <=> 4-Amino-2-methyl-5-(phosphooxymethyl)pyrimidine. Aminoimidazole ribotide + S-Adenosyl-L-methionine <=> 4-Amino-2-methyl-5-(phosphooxymethyl)pyrimidine + 5'-Deoxyadenosine + L-Methionine + Formate + CO (R03472, EC 4.1.99.17). Catalysed by phosphomethylpyrimidine synthase: Glo7428_0266.
7. 4-Amino-2-methyl-5-(phosphooxymethyl)pyrimidine <=> 4-Amino-5-hydroxymethyl-2-methylpyrimidine diphosphate. ATP + 4-Amino-2-methyl-5-(phosphooxymethyl)pyrimidine <=> ADP + 4-Amino-5-hydroxymethyl-2-methylpyrimidine diphosphate (R04509, EC 2.7.4.7). Catalysed by hydroxymethylpyrimidine/phosphomethylpyrimidine kinase: Glo7428_3134.
8. 4-Amino-5-hydroxymethyl-2-methylpyrimidine diphosphate + 2-(2-Carboxy-4-methylthiazol-5-yl)ethyl phosphate <=> Thiamin monophosphate. 4-Amino-5-hydroxymethyl-2-methylpyrimidine diphosphate + 2-(2-Carboxy-4-methylthiazol-5-yl)ethyl phosphate <=> Thiamin monophosphate + Diphosphate + CO2 (R10712, EC 2.5.1.3). Catalysed by thiamine-phosphate pyrophosphorylase: Glo7428_0769.
9. Thiamin monophosphate <=> Thiamin diphosphate. ATP + Thiamin monophosphate <=> ADP + Thiamin diphosphate (R00617, EC 2.7.4.16). Catalysed by thiamine-monophosphate kinase: Glo7428_3591.

## Pyrimidine degradation, uracil => beta-alanine, thymine => 3-aminoisobutanoate (module M00046, partly present)
1. Uracil <=> 5,6-Dihydrouracil. Reaction R00978 or R00977. No gene is listed for this step.
2. 5,6-Dihydrouracil <=> 3-Ureidopropionate. 5,6-Dihydrouracil + H2O <=> 3-Ureidopropionate (R02269, EC 3.5.2.2). Catalysed by dihydropyrimidinase: Glo7428_4234.
3. 3-Ureidopropionate <=> beta-Alanine. 3-Ureidopropionate + H2O <=> beta-Alanine + CO2 + Ammonia (R00905, EC 3.5.1.6). Catalysed by beta-ureidopropionase / N-carbamoyl-L-amino-acid hydrolase: Glo7428_1278.
4. New starting compound: Thymine <=> (R)-5,6-Dihydrothymine. Reaction R01415 or R11026. No gene is listed for this step.
5. (R)-5,6-Dihydrothymine <=> (R)-3-Ureidoisobutyrate. (R)-5,6-Dihydrothymine + H2O <=> (R)-3-Ureidoisobutyrate (R03055, EC 3.5.2.2). Catalysed by dihydropyrimidinase: Glo7428_4234.
6. (R)-3-Ureidoisobutyrate <=> (R)-3-Amino-2-methylpropanoate. (R)-3-Ureidoisobutyrate + H2O <=> (R)-3-Amino-2-methylpropanoate + CO2 + Ammonia (R04666, EC 3.5.1.6). Catalysed by beta-ureidopropionase / N-carbamoyl-L-amino-acid hydrolase: Glo7428_1278.

## Deoxyribonucleotide biosynthesis, ADP/GDP/CDP/UDP => dATP/dGTP/dCTP/dUTP (module M00053, partly present)
1. ADP <=> dADP. Reaction R02017. No gene is listed for this step.
2. dADP <=> dATP. ATP + dADP <=> ADP + dATP (R01137, EC 2.7.4.6). Catalysed by nucleoside-diphosphate kinase: Glo7428_0377.
3. New starting compound: GDP <=> dGDP. Reaction R02019. No gene is listed for this step.
4. dGDP <=> dGTP. ATP + dGDP <=> ADP + dGTP (R01857, EC 2.7.4.6). Catalysed by nucleoside-diphosphate kinase: Glo7428_0377.
5. New starting compound: CDP <=> dCDP. Reaction R02024. No gene is listed for this step.
6. dCDP <=> dCTP. ATP + dCDP <=> ADP + dCTP (R02326, EC 2.7.4.6). Catalysed by nucleoside-diphosphate kinase: Glo7428_0377.
7. New starting compound: UDP <=> dUDP. Reaction R02018. No gene is listed for this step.
8. dUDP <=> dUTP. ATP + dUDP <=> ADP + dUTP (R02331, EC 2.7.4.6). Catalysed by nucleoside-diphosphate kinase: Glo7428_0377.

## Purine degradation, xanthine => urea (module M00546, partly present)
1. Xanthine <=> Urate. Reaction R02103 or R02107. No gene is listed for this step.
2. Urate <=> 5-Hydroxyisourate. Urate + NADH + H+ + Oxygen <=> 5-Hydroxyisourate + NAD+ + H2O (R09514, EC 1.14.13.113). Catalysed by FAD-dependent urate hydroxylase: Glo7428_4733.
3. 5-Hydroxyisourate <=> 5-Hydroxy-2-oxo-4-ureido-2,5-dihydro-1H-imidazole-5-carboxylate. 5-Hydroxyisourate + H2O <=> 5-Hydroxy-2-oxo-4-ureido-2,5-dihydro-1H-imidazole-5-carboxylate (R06601, EC 3.5.2.17). Catalysed by 5-hydroxyisourate hydrolase: Glo7428_4240, Glo7428_4735.
4. 5-Hydroxy-2-oxo-4-ureido-2,5-dihydro-1H-imidazole-5-carboxylate <=> (S)-Allantoin. 5-Hydroxy-2-oxo-4-ureido-2,5-dihydro-1H-imidazole-5-carboxylate <=> (S)-Allantoin + CO2 (R06604, EC 4.1.1.97). Catalysed by 2-oxo-4-hydroxy-4-carboxy-5-ureidoimidazoline decarboxylase: Glo7428_3577.
5. (S)-Allantoin <=> Allantoate. (S)-Allantoin + H2O <=> Allantoate (R02425, EC 3.5.2.5). Catalysed by allantoinase: Glo7428_2583.
6. Allantoate <=> Urea. Reaction R02422. No gene is listed for this step.

## Pyrimidine deoxyribonucleotide biosynthesis, UDP => dTTP (module M00938, partly present)
1. UDP <=> dUDP. Reaction R02018. No gene is listed for this step.
2. dUDP <=> dUTP. Reaction R02331 (Glo7428_0377), as in step 8 of module M00053.
3. dUTP <=> dUMP. Reaction R02100. No gene is listed for this step.
4. dUMP <=> dTMP. dUMP + 5,10-Methylenetetrahydrofolate <=> Dihydrofolate + dTMP (R02101, EC 2.1.1.45). Catalysed by thymidylate synthase: Glo7428_1616.
5. dTMP <=> dTDP. ATP + dTMP <=> ADP + dTDP (R02094, EC 2.7.4.9). Catalysed by dTMP kinase: Glo7428_4477.
6. dTDP <=> dTTP. ATP + dTDP <=> ADP + dTTP (R02093, EC 2.7.4.6). Catalysed by nucleoside-diphosphate kinase: Glo7428_0377.

## Adenine ribonucleotide degradation, AMP => Urate (module M00958, partly present)
1. AMP <=> IMP. Reaction R00181. No gene is listed for this step.
2. IMP <=> Inosine. IMP + H2O <=> Inosine + Orthophosphate (R01126, EC 3.1.3.5). Catalysed by 5'/3'-nucleotidase: 5'-nucleotidase (Glo7428_0250), 5'-nucleotidase (Glo7428_1265).
3. From the substrate of step 1: AMP <=> Adenosine. AMP + H2O <=> Adenosine + Orthophosphate (R00183, EC 3.1.3.5). Catalysed by 5'/3'-nucleotidase: 5'-nucleotidase.
4. Adenosine <=> Inosine. Adenosine + H2O <=> Inosine + Ammonia (R01560, EC 3.5.4.4). Catalysed by adenosine deaminase: Glo7428_3174; purine-nucleoside/S-methyl-5'-thioadenosine phosphorylase / adenosine deaminase: Glo7428_4183.
5. Inosine <=> Hypoxanthine. Inosine + Orthophosphate <=> Hypoxanthine + alpha-D-Ribose 1-phosphate (R01863, EC 2.4.2.1). Catalysed by purine-nucleoside/S-methyl-5'-thioadenosine phosphorylase / adenosine deaminase: Glo7428_4183.
6. Hypoxanthine <=> Xanthine. Reaction R01768 or R01769. No gene is listed for this step.
7. Xanthine <=> Urate. Reaction R02103 or R02107. No gene is listed for this step.

## Phenylalanine biosynthesis, chorismate => phenylpyruvate => phenylalanine (module M00024, partly present)
1. Chorismate <=> Prephenate (R01715, EC 5.4.99.5). Catalysed by chorismate mutase: Glo7428_0563.
2. Prephenate <=> Phenylpyruvate. Prephenate <=> Phenylpyruvate + H2O + CO2 (R01373, EC 4.2.1.51). Catalysed by prephenate dehydratase: Glo7428_3748.
3. Phenylpyruvate <=> L-Phenylalanine. L-Phenylalanine + 2-Oxoglutarate <=> Phenylpyruvate + L-Glutamate (R00694, EC 2.6.1.1, 2.6.1.9). Catalysed by aspartate aminotransferase: Glo7428_2154; histidinol-phosphate aminotransferase: Glo7428_1532, Glo7428_3573.

## Methionine degradation (module M00035, partly present)
1. L-Methionine <=> S-Adenosyl-L-methionine. Orthophosphate + Diphosphate + S-Adenosyl-L-methionine <=> ATP + L-Methionine + H2O (R00177, EC 2.5.1.6). Catalysed by S-adenosylmethionine synthetase: Glo7428_2064, Glo7428_3329.
2. S-Adenosyl-L-methionine <=> S-Adenosyl-L-homocysteine. S-Adenosyl-L-methionine + DNA cytosine <=> S-Adenosyl-L-homocysteine + 5-Methylcytosine in DNA (R04858, EC 2.1.1.37). Catalysed by DNA (cytosine-5)-methyltransferase 1: Glo7428_0137, Glo7428_2555, Glo7428_3338, Glo7428_4065.
3. S-Adenosyl-L-homocysteine <=> L-Homocysteine. S-Adenosyl-L-homocysteine + H2O <=> Adenosine + L-Homocysteine (R00192, EC 3.13.2.1). Catalysed by adenosylhomocysteinase: Glo7428_4314.
4. L-Serine + L-Homocysteine <=> L-Cystathionine. Reaction R01290. No gene is listed for this step.

## ADP-LDmanHep biosynthesis, sedoheptulose-7P => ADP-LDmanHep (module M00064, partly present)
1. Sedoheptulose 7-phosphate <=> D-glycero-beta-D-manno-Heptose 7-phosphate. Reaction R05645. No gene is listed for this step.
2. D-glycero-beta-D-manno-Heptose 7-phosphate <=> D-glycero-beta-D-manno-Heptose 1,7-bisphosphate. ATP + D-glycero-beta-D-manno-Heptose 7-phosphate <=> ADP + D-glycero-beta-D-manno-Heptose 1,7-bisphosphate (R05646, EC 2.7.1.167). Catalysed by D-beta-D-heptose 7-phosphate kinase / D-beta-D-heptose 1-phosphate adenosyltransferase: Glo7428_3977.
3. D-glycero-beta-D-manno-Heptose 1,7-bisphosphate <=> D-glycero-beta-D-manno-Heptose 1-phosphate. D-glycero-beta-D-manno-Heptose 1,7-bisphosphate + H2O <=> D-glycero-beta-D-manno-Heptose 1-phosphate + Orthophosphate (R05647, EC 3.1.3.82). Catalysed by D-glycero-D-manno-heptose 1,7-bisphosphate phosphatase: Glo7428_3978.
4. D-glycero-beta-D-manno-Heptose 1-phosphate <=> ADP-D-glycero-beta-D-manno-heptose. ATP + D-glycero-beta-D-manno-Heptose 1-phosphate <=> Diphosphate + ADP-D-glycero-beta-D-manno-heptose (R05644, EC 2.7.7.70). Catalysed by D-beta-D-heptose 7-phosphate kinase / D-beta-D-heptose 1-phosphate adenosyltransferase: Glo7428_3977.
5. ADP-D-glycero-beta-D-manno-heptose <=> ADP-L-glycero-beta-D-manno-heptose. Reaction R05176. No gene is listed for this step.

## C1-unit interconversion, prokaryotes (module M00140, partly present)
1. Tetrahydrofolate <=> 5,10-Methylenetetrahydrofolate. Reaction R00945 (Glo7428_2937), as in step 6 of module M00532.
2. 5,10-Methylenetetrahydrofolate <=> 5,10-Methenyltetrahydrofolate. 5,10-Methylenetetrahydrofolate + NADP+ <=> 5,10-Methenyltetrahydrofolate + NADPH (R01220, EC 1.5.1.5). Catalysed by methylenetetrahydrofolate dehydrogenase (NADP+) / methenyltetrahydrofolate cyclohydrolase: Glo7428_1089.
3. 5,10-Methenyltetrahydrofolate <=> 10-Formyltetrahydrofolate. 5,10-Methenyltetrahydrofolate + H2O <=> 10-Formyltetrahydrofolate + H+ (R01655, EC 3.5.4.9). Catalysed by methylenetetrahydrofolate dehydrogenase (NADP+) / methenyltetrahydrofolate cyclohydrolase: Glo7428_1089.
4. 10-Formyltetrahydrofolate <=> Tetrahydrofolate. Reaction R00943. No gene is listed for this step.

## Isoleucine biosynthesis, pyruvate => 2-oxobutanoate (module M00535, partly present)
1. Pyruvate <=> (R)-2-Methylmalate. Reaction R07399. No gene is listed for this step.
2. (R)-2-Methylmalate <=> 2-Methylmaleate. (R)-2-Methylmalate <=> 2-Methylmaleate + H2O (R03896, EC 4.2.1.35). Catalysed by 3-isopropylmalate/(R)-2-methylmalate dehydratase large subunit: Glo7428_2617; 3-isopropylmalate/(R)-2-methylmalate dehydratase small subunit: Glo7428_3405.
3. 2-Methylmaleate <=> D-erythro-3-Methylmalate. 2-Methylmaleate + H2O <=> D-erythro-3-Methylmalate (R03898, EC 4.2.1.35). Catalysed by 3-isopropylmalate/(R)-2-methylmalate dehydratase large subunit: Glo7428_2617; 3-isopropylmalate/(R)-2-methylmalate dehydratase small subunit: Glo7428_3405.
4. D-erythro-3-Methylmalate <=> 2-Oxobutanoate. 2-Oxobutanoate + CO2 + NADH + H+ <=> D-erythro-3-Methylmalate + NAD+ (R00994, EC 1.1.1.85). Catalysed by 3-isopropylmalate dehydrogenase: Glo7428_2644.

## Guanine ribonucleotide degradation, GMP => Urate (module M00959, partly present)
1. GMP <=> Guanosine. GMP + H2O <=> Guanosine + Orthophosphate (R01227, EC 3.1.3.5). Catalysed by 5'/3'-nucleotidase: 5'-nucleotidase.
2. Guanosine <=> Guanine. Guanosine + Orthophosphate <=> Guanine + alpha-D-Ribose 1-phosphate (R02147, EC 2.4.2.1). Catalysed by purine-nucleoside/S-methyl-5'-thioadenosine phosphorylase / adenosine deaminase: Glo7428_4183.
3. Guanine <=> Xanthine. Guanine + H2O <=> Xanthine + Ammonia (R01676, EC 3.5.4.3). Catalysed by guanine deaminase: Glo7428_0673.
4. Xanthine <=> Urate. Reaction R02103 or R02107. No gene is listed for this step.

## Thiamine salvage pathway, HMP/HET => TMP (module M00899, partly present)
1. 5-(2-Hydroxyethyl)-4-methylthiazole <=> 4-Methyl-5-(2-phosphooxyethyl)thiazole. Reaction R04448. No gene is listed for this step.
2. New starting compound: 4-Amino-5-hydroxymethyl-2-methylpyrimidine <=> 4-Amino-2-methyl-5-(phosphooxymethyl)pyrimidine. ATP + 4-Amino-5-hydroxymethyl-2-methylpyrimidine <=> ADP + 4-Amino-2-methyl-5-(phosphooxymethyl)pyrimidine (R03471, EC 2.7.1.49). Catalysed by hydroxymethylpyrimidine/phosphomethylpyrimidine kinase: Glo7428_3134.
3. 4-Amino-2-methyl-5-(phosphooxymethyl)pyrimidine <=> 4-Amino-5-hydroxymethyl-2-methylpyrimidine diphosphate. Reaction R04509 (Glo7428_3134), as in step 7 of module M00127.
4. 4-Amino-5-hydroxymethyl-2-methylpyrimidine diphosphate + 4-Methyl-5-(2-phosphooxyethyl)thiazole <=> Thiamin monophosphate. 4-Amino-5-hydroxymethyl-2-methylpyrimidine diphosphate + 4-Methyl-5-(2-phosphooxyethyl)thiazole <=> Diphosphate + Thiamin monophosphate (R03223, EC 2.5.1.3). Catalysed by thiamine-phosphate pyrophosphorylase: Glo7428_0769.

## UDP-ManNAc3NAcA biosynthesis, UDP-GlcNAc => UDP-ManNAc3NAcA (module M01035, partly present)
1. UDP-N-acetyl-alpha-D-glucosamine <=> UDP-N-acetyl-2-amino-2-deoxy-D-glucuronate. UDP-N-acetyl-alpha-D-glucosamine + 2 NAD+ + H2O <=> UDP-N-acetyl-2-amino-2-deoxy-D-glucuronate + 2 NADH + 2 H+ (R00421, EC 1.1.1.136). Catalysed by UDP-N-acetyl-D-glucosamine dehydrogenase: Glo7428_3709.
2. UDP-N-acetyl-2-amino-2-deoxy-D-glucuronate <=> UDP-2-acetamido-2-deoxy-alpha-D-ribo-hex-3-uluronate. Reaction R10140. No gene is listed for this step.
3. UDP-2-acetamido-2-deoxy-alpha-D-ribo-hex-3-uluronate <=> UDP-2-acetamido-3-amino-2,3-dideoxy-alpha-D-glucuronate. Reaction R10141. No gene is listed for this step.
4. UDP-2-acetamido-3-amino-2,3-dideoxy-alpha-D-glucuronate <=> UDP-2,3-diacetamido-2,3-dideoxy-alpha-D-glucuronate. Acetyl-CoA + UDP-2-acetamido-3-amino-2,3-dideoxy-alpha-D-glucuronate <=> CoA + UDP-2,3-diacetamido-2,3-dideoxy-alpha-D-glucuronate (R10100, EC 2.3.1.201). Catalysed by UDP-2-acetamido-3-amino-2,3-dideoxy-glucuronate N-acetyltransferase: Glo7428_3711.
5. UDP-2,3-diacetamido-2,3-dideoxy-alpha-D-glucuronate <=> UDP-2,3-diacetamido-2,3-dideoxy-alpha-D-mannuronate (R09600, EC 5.1.3.23). Catalysed by UDP-GlcNAc3NAcA epimerase: Glo7428_3721.

## GABA biosynthesis, eukaryotes, putrescine => GABA (module M00135, partly present)
1. Putrescine <=> N-Acetylputrescine. Reaction R01156. No gene is listed for this step.
2. N-Acetylputrescine <=> N4-Acetylaminobutanal. N-Acetylputrescine + H2O + Oxygen <=> N4-Acetylaminobutanal + Ammonia + Hydrogen peroxide (R04025, EC 1.4.3.4). Catalysed by monoamine oxidase: Glo7428_1761, Glo7428_3829, Glo7428_4742.
3. N4-Acetylaminobutanal <=> 4-Acetamidobutanoate. N4-Acetylaminobutanal + NAD+ + H2O <=> 4-Acetamidobutanoate + NADH + H+ (R05050, EC 1.2.1.3). Catalysed by aldehyde dehydrogenase (NAD+): Glo7428_0458.
4. 4-Acetamidobutanoate <=> 4-Aminobutanoate. Reaction R01987. No gene is listed for this step.

## Acylglycerol degradation (module M00098, partly present)
1. Triacylglycerol <=> 1,2-Diacyl-sn-glycerol. Triacylglycerol + H2O <=> 1,2-Diacyl-sn-glycerol + Fatty acid (R02250, EC 3.1.1.3). Catalysed by triacylglycerol lipase: Glo7428_3422.
2. 1,2-Diacyl-sn-glycerol <=> 1-Acylglycerol. 1,2-Diacyl-sn-glycerol + H2O <=> 1-Acylglycerol + Fatty acid (R02687, EC 3.1.1.3). Catalysed by triacylglycerol lipase: Glo7428_3422.
3. 1-Acylglycerol <=> Glycerol. Reaction R01351. No gene is listed for this step.

## Further reactions
3-Oxopropanoate <=> 3-Hydroxypropanoate. 3-Hydroxypropanoate + NADP+ <=> 3-Oxopropanoate + NADPH + H+ (R09289, EC 1.1.1.-). Catalysed by 3-hydroxy acid dehydrogenase / malonic semialdehyde reductase: Glo7428_4048.
N-Acetyl-D-glucosaminyldiphosphodolichol <=> N,N'-Chitobiosyldiphosphodolichol. UDP-N-acetyl-D-glucosamine + N-Acetyl-D-glucosaminyldiphosphodolichol <=> UDP + N,N'-Chitobiosyldiphosphodolichol (R05970, EC 2.4.1.141). Catalysed by beta-1,4-N-acetylglucosaminyltransferase: Glo7428_1291.
L-Phenylalanine <=> trans-Cinnamate. L-Phenylalanine <=> trans-Cinnamate + Ammonia (R00697, EC 4.3.1.24). Catalysed by phenylalanine ammonia-lyase: Glo7428_1326.
Pyruvate <=> Phosphoenolpyruvate. ATP + Pyruvate + H2O <=> AMP + Phosphoenolpyruvate + Orthophosphate (R00199, EC 2.7.9.2). Catalysed by pyruvate, water dikinase: Glo7428_0224, Glo7428_0387, Glo7428_2421, Glo7428_4682.
Acetoacetyl-CoA <=> (R)-3-Hydroxybutanoyl-CoA. (R)-3-Hydroxybutanoyl-CoA + NADP+ <=> Acetoacetyl-CoA + NADPH + H+ (R01977, EC 1.1.1.36). Catalysed by acetoacetyl-CoA reductase: Glo7428_2986.
2-Oxoglutarate <=> L-Glutamate. L-Glutamate + NADP+ + H2O <=> 2-Oxoglutarate + Ammonia + NADPH + H+ (R00248, EC 1.4.1.3). Catalysed by glutamate dehydrogenase (NAD(P)+): Glo7428_1595.
5'-Methylthioadenosine <=> 5-Methylthio-D-ribose. 5'-Methylthioadenosine + H2O <=> Adenine + 5-Methylthio-D-ribose (R01401, EC 3.2.2.9). Catalysed by adenosylhomocysteine nucleosidase: Glo7428_4317.
5'-Methylthioadenosine <=> S-Methyl-5-thio-D-ribose 1-phosphate. 5'-Methylthioadenosine + Orthophosphate <=> Adenine + S-Methyl-5-thio-D-ribose 1-phosphate (R01402, EC 2.4.2.28). Catalysed by 5'-methylthioadenosine phosphorylase: Glo7428_2162; purine-nucleoside/S-methyl-5'-thioadenosine phosphorylase / adenosine deaminase: Glo7428_4183.
S-Methyl-5-thio-D-ribose 1-phosphate <=> S-Methyl-5-thio-D-ribulose 1-phosphate (R04420, EC 5.3.1.23). Catalysed by methylthioribose-1-phosphate isomerase: Glo7428_0885.
trans-Anhydromevalonate 5-phosphate <=> Isopentenyl phosphate. trans-Anhydromevalonate 5-phosphate <=> Isopentenyl phosphate + CO2 (R12895, EC 4.1.1.126). Catalysed by flavin prenyltransferase: Glo7428_2918.
(5S,6S)-6-Amino-5-hydroxycyclohexa-1,3-diene-1-carboxylate <=> (1R,6S)-6-Amino-5-oxocyclohex-2-ene-1-carboxylate (R09707, EC 5.3.3.17). Catalysed by trans-2,3-dihydro-3-hydroxyanthranilate isomerase: Glo7428_0544.
Dolichyl phosphate D-mannose + [Protein]-L-serine <=> (Man)1 (Ser/Thr)1. Dolichyl phosphate D-mannose + [Protein]-L-serine <=> Dolichyl phosphate + G13027 (R07620, EC 2.4.1.109). Catalysed by dolichyl-phosphate-mannose-protein mannosyltransferase: Glo7428_0398.
5-Oxopentanoate <=> Glutarate. 5-Oxopentanoate + NAD+ + H2O <=> Glutarate + NADH + H+ (R02401, EC 1.2.1.20). Catalysed by succinate-semialdehyde dehydrogenase / glutarate-semialdehyde dehydrogenase: Glo7428_2018.
(S)-2-Hydroxyglutarate <=> 2-Oxoglutarate. (S)-2-Hydroxyglutarate + Quinone <=> 2-Oxoglutarate + Hydroquinone (R12217, EC 1.1.5.13). Catalysed by (S)-2-hydroxyglutarate dehydrogenase: Glo7428_1299, Glo7428_2878.
D-Glycerate <=> 2-Phospho-D-glycerate. D-Glycerate + ATP <=> 2-Phospho-D-glycerate + ADP (R08572, EC 2.7.1.165). Catalysed by glycerate 2-kinase: Glo7428_2320.
UDP-N-acetyl-alpha-D-glucosamine <=> UDP-3-O-(3-hydroxytetradecanoyl)-N-acetylglucosamine. (3R)-3-Hydroxytetradecanoyl-[acyl-carrier protein] + UDP-N-acetyl-alpha-D-glucosamine <=> Acyl-carrier protein + UDP-3-O-(3-hydroxytetradecanoyl)-N-acetylglucosamine (R04567, EC 2.3.1.129). Catalysed by UDP-N-acetylglucosamine acyltransferase: Glo7428_2553.
UDP-3-O-(3-hydroxytetradecanoyl)-N-acetylglucosamine <=> UDP-3-O-(3-hydroxytetradecanoyl)-D-glucosamine. UDP-3-O-(3-hydroxytetradecanoyl)-N-acetylglucosamine + H2O <=> UDP-3-O-(3-hydroxytetradecanoyl)-D-glucosamine + Acetate (R04587, EC 3.5.1.108). Catalysed by UDP-3-O-[3-hydroxymyristoyl] N-acetylglucosamine deacetylase: Glo7428_2551.
UDP-3-O-(3-hydroxytetradecanoyl)-D-glucosamine <=> UDP-2,3-bis(3-hydroxytetradecanoyl)glucosamine. UDP-3-O-(3-hydroxytetradecanoyl)-D-glucosamine + (3R)-3-Hydroxytetradecanoyl-[acyl-carrier protein] <=> UDP-2,3-bis(3-hydroxytetradecanoyl)glucosamine + Acyl-carrier protein (R04550, EC 2.3.1.191). Catalysed by UDP-3-O-[3-hydroxymyristoyl] glucosamine N-acyltransferase: Glo7428_1368.
UDP-2,3-bis(3-hydroxytetradecanoyl)glucosamine + Lipid X <=> Lipid A disaccharide. UDP-2,3-bis(3-hydroxytetradecanoyl)glucosamine + Lipid X <=> UDP + Lipid A disaccharide (R04606, EC 2.4.1.182). Catalysed by lipid-A-disaccharide synthase: Glo7428_2554.
alpha-D-Sedoheptulopyranose 7-phosphate <=> 2-epi-5-epi-Valiolone. alpha-D-Sedoheptulopyranose 7-phosphate <=> 2-epi-5-epi-Valiolone + Orthophosphate (R10937, EC 4.2.3.152). Catalysed by 2-epi-5-epi-valiolone synthase: Glo7428_0525.
Chorismate <=> 4-Hydroxybenzoate. 4-Hydroxybenzoate + Pyruvate <=> Chorismate (R01302, EC 4.1.3.40). Catalysed by chorismate lyase: Glo7428_1813.
4-Hydroxybenzoate + all-trans-Polyprenyl diphosphate <=> 4-Hydroxy-3-polyprenylbenzoate. all-trans-Polyprenyl diphosphate + 4-Hydroxybenzoate <=> 4-Hydroxy-3-polyprenylbenzoate + Diphosphate (R05000, EC 2.5.1.39). Catalysed by 4-hydroxybenzoate polyprenyltransferase: Glo7428_1714.
4-Hydroxy-3-polyprenylbenzoate <=> 2-Polyprenylphenol. 2-Polyprenylphenol + CO2 <=> 4-Hydroxy-3-polyprenylbenzoate (R04985, EC 4.1.1.98). Catalysed by 4-hydroxy-3-polyprenylbenzoate decarboxylase: Glo7428_2308; flavin prenyltransferase: Glo7428_2918.
2-Polyprenyl-6-methoxyphenol <=> 2-Methoxy-6-all-trans-polyprenyl-1,4-benzoquinol. 2-Polyprenyl-6-methoxyphenol + Oxygen <=> 2-Methoxy-6-all-trans-polyprenyl-1,4-benzoquinol + H2O (R12658, EC 1.14.13.-). Catalysed by 2-octaprenyl-6-methoxyphenol hydroxylase: Glo7428_3534.
Xylitol <=> D-Xylulose. Xylitol + NAD+ <=> D-Xylulose + NADH + H+ (R01896, EC 1.1.1.14). Catalysed by L-iditol 2-dehydrogenase: Glo7428_1512, Glo7428_2013.
D-Xylulose <=> D-Xylulose 5-phosphate. ATP + D-Xylulose <=> ADP + D-Xylulose 5-phosphate (R01639, EC 2.7.1.17). Catalysed by xylulokinase: Glo7428_0630, Glo7428_0634.
N-Succinyl-2-L-amino-6-oxoheptanedioate <=> N-Succinyl-LL-2,6-diaminoheptanedioate. N-Succinyl-LL-2,6-diaminoheptanedioate + 2-Oxoglutarate <=> N-Succinyl-2-L-amino-6-oxoheptanedioate + L-Glutamate (R04475, EC 2.6.1.17). Catalysed by acetylornithine/N-succinyldiaminopimelate aminotransferase: Glo7428_0695.
L-Homocysteine <=> L-Methionine. 5-Methyltetrahydrofolate + L-Homocysteine <=> Tetrahydrofolate + L-Methionine (R00946, EC 2.1.1.13). Catalysed by 5-methyltetrahydrofolate--homocysteine methyltransferase: Glo7428_2798.
trans-Cinnamate <=> cis-3-(3-Carboxyethenyl)-3,5-cyclohexadiene-1,2-diol. trans-Cinnamate + Oxygen + NADH + H+ <=> cis-3-(3-Carboxyethenyl)-3,5-cyclohexadiene-1,2-diol + NAD+ (R06783, EC 1.14.12.19). Catalysed by 3-phenylpropionate/trans-cinnamate dioxygenase ferredoxin component: Glo7428_2182.
(GlcA)2 (GlcN)1 (GlcNAc)1 (S)3 <=> (GlcA)2 (GlcN)1 (GlcNAc)1 (S)2. G13036 + H2O <=> G13037 + Sulfate (R07814, EC 3.10.1.1). Catalysed by N-sulfoglucosamine sulfohydrolase: Glo7428_0170.
Coproporphyrin III <=> Fe-coproporphyrin III. Fe-coproporphyrin III + 2 H+ <=> Coproporphyrin III + Fe2+ (R11329, EC 4.99.1.9). Catalysed by protoporphyrin/coproporphyrin ferrochelatase: Glo7428_0519, Glo7428_3479.
Oxaloacetate + Propanoyl-CoA <=> 2-Methylcitrate. 2-Methylcitrate + CoA <=> Propanoyl-CoA + Oxaloacetate + H2O (R00931, EC 2.3.3.5). Catalysed by 2-methylcitrate synthase: Glo7428_1192.
(Z)-But-2-ene-1,2,3-tricarboxylate <=> (2S,3R)-3-Hydroxybutane-1,2,3-tricarboxylate. (2S,3R)-3-Hydroxybutane-1,2,3-tricarboxylate <=> (Z)-But-2-ene-1,2,3-tricarboxylate + H2O (R04425, EC 4.2.1.99). Catalysed by aconitate hydratase 2 / 2-methylisocitrate dehydratase: Glo7428_0079.
L-Leucine <=> 4-Methyl-2-oxopentanoate. L-Leucine + 2-Oxoglutarate <=> 4-Methyl-2-oxopentanoate + L-Glutamate (R01090, EC 2.6.1.42). Catalysed by branched-chain amino acid aminotransferase: Glo7428_2782.
Oxaloacetate <=> L-Aspartate. L-Aspartate + 2-Oxoglutarate <=> Oxaloacetate + L-Glutamate (R00355, EC 2.6.1.1). Catalysed by aspartate aminotransferase: Glo7428_2154.
Anthraniloyl-CoA <=> 2-Methylquinolin-4-ol. Anthraniloyl-CoA + 2 Malonyl-CoA <=> 2-Methylquinolin-4-ol + 3 CO2 + 3 CoA (R12049, EC 2.3.1.-). Catalysed by acyl carrier protein: Glo7428_1371, Glo7428_4820.
Indoleglycerol phosphate <=> Indole. Indoleglycerol phosphate <=> Indole + D-Glyceraldehyde 3-phosphate (R02340, EC 4.2.1.20). Catalysed by tryptophan synthase alpha chain: Glo7428_3916; tryptophan synthase beta chain: Glo7428_1691; tryptophan synthase beta chain: Glo7428_1003.
Nitric oxide <=> Nitrous oxide. 2 Nitric oxide + 2 Ferrocytochrome c + 2 H+ <=> Nitrous oxide + 2 Ferricytochrome c + H2O (R00294, EC 1.7.2.5). Catalysed by nitric oxide reductase subunit B: Glo7428_4622.
Acetate <=> Acetyl phosphate. ATP + Acetate <=> ADP + Acetyl phosphate (R00315, EC 2.7.2.1). Catalysed by acetate kinase: Glo7428_3904.
L-Gulonate <=> L-Gulono-1,4-lactone. L-Gulono-1,4-lactone + H2O <=> L-Gulonate (R02933, EC 3.1.1.17). Catalysed by gluconolactonase: Glo7428_0088.
5,10-Methylenetetrahydrofolate <=> 5-Methyltetrahydrofolate. 5-Methyltetrahydrofolate + NAD+ <=> 5,10-Methylenetetrahydrofolate + NADH + H+ (R07168, EC 1.5.1.54). Catalysed by methylenetetrahydrofolate reductase (NADH): Glo7428_0654, Glo7428_4823.
3-Amino-2-oxopropyl phosphate <=> Pyridoxine phosphate. 3-Amino-2-oxopropyl phosphate + 1-Deoxy-D-xylulose 5-phosphate <=> Pyridoxine phosphate + Orthophosphate + 2 H2O (R05838, EC 2.6.99.2). Catalysed by pyridoxine 5-phosphate synthase: Glo7428_1094.
Pyridoxine phosphate <=> Pyridoxal phosphate. Pyridoxine phosphate + Oxygen <=> Hydrogen peroxide + Pyridoxal phosphate (R00278, EC 1.4.3.5). Catalysed by pyridoxamine 5'-phosphate oxidase: Glo7428_0383, Glo7428_4671.
L-4-Hydroxyphenylglycine + L-Arginine + L-Serine <=> Nocardicin G. 5 ATP + 3 L-4-Hydroxyphenylglycine + L-Arginine + L-Serine + H2O <=> 5 AMP + 5 Diphosphate + Nocardicin G + L-4-Hydroxyphenylglycyl-L-arginine (R10880). Catalysed by MbtH protein: Glo7428_1778, Glo7428_4889.
